One subsystem of SRR9275158.asm1 (Gibbons-Lab/2021_microbiome_course_data), a genome-scale metabolic model of an organism or community that the file does not name: 17 reactions and 17 genes.
The model file names no subsystems; reactions are grouped by the subsystem or pathway that their identifiers have in BiGG, VMH, KEGG or MetaCyc, so a group may be only a fragment of its pathway.

reaction | equation | compartment | EC | gene rule | PMID
Alcohol dehydrogenase (butanol) NADP depnedent | Butanol + Nicotinamide adenine dinucleotide phosphate → Butanal + H+ + Nicotinamide adenine dinucleotide phosphate - reduced | cytosol | 1.1.1.-, 1.1.1.1, 1.1.1.188, 1.1.1.2, 1.1.1.21 | k141_18_2 | -
Butanol synthase | Butanal + H+ + Nicotinamide adenine dinucleotide - reduced ⇌ 1-Butanol + Nicotinamide adenine dinucleotide | cytosol | 1.1.1.- | k141_18_11 or k141_18_2 or k141_3_60 | -
Butanol synthase (NADPH) | Butanal + H+ + Nicotinamide adenine dinucleotide phosphate - reduced → 1-Butanol + Nicotinamide adenine dinucleotide phosphate | cytosol | 1.1.1.-, 1.1.1.1, 1.1.1.188, 1.1.1.2, 1.1.1.21 | k141_18_2 | -
3-HYDROXYBUTYRATE-DEHYDROGENASE-RXN | (R)-3-Hydroxybutanoate + Nicotinamide adenine dinucleotide ⇌ Acetoacetate + H+ + Nicotinamide adenine dinucleotide - reduced | cytosol | 1.1.1.30 | k141_50_74 or k141_57_18 or k141_69_70 | -
R R  butanediol dehydrogenase | R R 2 3 Butanediol + Nicotinamide adenine dinucleotide ⇌ R Acetoin + H+ + Nicotinamide adenine dinucleotide - reduced | cytosol | 1.1.1.4 | k141_69_73 or k141_70_82 | -
Acetoin dehydrogenase | R Acetoin + Nicotinamide adenine dinucleotide → Diacetyl + H+ + Nicotinamide adenine dinucleotide - reduced | cytosol | 1.1.1.303 | k141_69_70 | -
ACTD_1 | Diacetyl + Nicotinamide adenine dinucleotide - reduced + H+ → R Acetoin + Nicotinamide adenine dinucleotide | cytosol | - | k141_118_35 | -
SAOR | Diacetyl + Nicotinamide adenine dinucleotide - reduced + H+ → S-acetoin + Nicotinamide adenine dinucleotide | cytosol | - | k141_118_35 | -
AAAN | Acetaldehyde + Acetyl-CoA + H+ + Nicotinamide adenine dinucleotide - reduced ⇌ S-acetoin + Coenzyme A + Nicotinamide adenine dinucleotide | cytosol | - | k141_50_77 | -
Butyrate kinase | ATP + Butyrate (n-C4:0) ⇌ ADP + Butanoyl phosphate | cytosol | 2.7.2.7 | k141_109_4 | -
Phosphate butyryltransferase | Butanoyl-CoA + Phosphate ⇌ Butanoyl phosphate + Coenzyme A | cytosol | 2.3.1.19 | k141_109_5 or k141_97_138 | -
HCO3 equilibration reaction | CO2 + H2O ⇌ H+ + Bicarbonate | cytosol | 4.2.1.1 | k141_50_103 or k141_88_114 (can also be spontaneous) | -
HMGL_2 | Hydroxymethylglutaryl CoA → Acetoacetate + Acetyl-CoA | cytosol | - | k141_126_68 | -
T2ECR | Crotonoyl-CoA + H+ + Nicotinamide adenine dinucleotide phosphate - reduced → Butanoyl-CoA + Nicotinamide adenine dinucleotide phosphate | cytosol | - | k141_88_101 | -
BNOCA | Butanoyl-CoA + H+ + Nicotinamide adenine dinucleotide phosphate - reduced → Butanal + Coenzyme A + Nicotinamide adenine dinucleotide phosphate | cytosol | - | k141_18_2 | -
Butyryl-coA reductase (NADH) | Butanoyl-CoA + H+ + Nicotinamide adenine dinucleotide - reduced → Butanal + Coenzyme A + Nicotinamide adenine dinucleotide | cytosol | 1.2.1.10, 1.2.1.57, 1.2.1.87 | k141_18_2 | -
VACOAI_2 | 4 H+ + Vinylacetyl-CoA ⇌ Crotonyl-CoA | cytosol | - | - | -

Subsystem: Butanoate metabolism